A KEGG organism pathway
Organism: Sulfitobacter sp. JL08 (Prokaryotes > Bacteria > Alphaproteobacteria > Sulfitobacter)
Projected from a reference pathway through KEGG orthologs, so not all of it need apply to this organism.

## Reactions
* L-Selenocysteine => L-Alanine + Hydrogen selenide. L-Selenocysteine + Reduced acceptor <=> Hydrogen selenide + L-Alanine + Acceptor (R03599, EC 4.4.1.16). Catalysed by cysteine desulfurase / selenocysteine lyase: C1J05_10415.
* Selenate => Adenylyl selenate. ATP + Selenate <=> Diphosphate + Adenylyl selenate (R04929, EC 2.7.7.4). Catalysed by sulfate adenylyltransferase: C1J05_16700.
* L-Selenocystathionine => Selenohomocysteine. L-Selenocystathionine + H2O <=> Selenohomocysteine + Ammonia + Pyruvate (R04941, EC 4.4.1.13). Catalysed by cysteine-S-conjugate beta-lyase: C1J05_01975.
* Selenohomocysteine => L-Selenomethionine. Selenohomocysteine + 5-Methyltetrahydropteroyltri-L-glutamate <=> L-Selenomethionine + Tetrahydropteroyltri-L-glutamate (R09365, EC 2.1.1.13). Catalysed by 5-methyltetrahydrofolate--homocysteine methyltransferase: C1J05_09925, C1J05_11015.
* L-Selenomethionine => Selenomethionyl-tRNA(Met). ATP + L-Selenomethionine + tRNA(Met) <=> AMP + Diphosphate + Selenomethionyl-tRNA(Met) (R04773, EC 6.1.1.10). Catalysed by methionyl-tRNA synthetase: C1J05_14780.
* Selenite => Hydrogen selenide. Hydrogen selenide + 3 NADP+ + 3 H2O <=> Selenite + 3 NADPH + 5 H+ (R03596, EC 1.8.1.9). Catalysed by thioredoxin reductase (NADPH): trxB (C1J05_16695).
* Methylselenic acid => Methaneselenol. 2 NADPH + 2 H+ + Methylselenic acid <=> 2 NADP+ + 2 H2O + Methaneselenol (R09372, EC 1.8.1.9). Catalysed by thioredoxin reductase (NADPH): trxB.

The pathway described above: Selenocompound metabolism - Sulfitobacter sp. JL08
KEGG pathway suli00450
Class: Metabolism > Metabolism of other amino acids
